A KEGG organism pathway
Organism: Escherichia coli BL21-Gold(DE3)pLysS AG (Prokaryotes > Bacteria > Enterobacteria > Escherichia)
The steps and any description are KEGG's general ones. This genome's genes are matched to them by orthology.

[Reaction sequence 1]
1. Putrescine => gamma-L-Glutamylputrescine. ATP + L-Glutamate + Putrescine <=> ADP + Orthophosphate + gamma-L-Glutamylputrescine (R07414, EC 6.3.1.11). Catalysed by gamma-glutamylputrescine synthase: ECBD_2320.
2. gamma-L-Glutamylputrescine => gamma-Glutamyl-gamma-aminobutyraldehyde. gamma-L-Glutamylputrescine + H2O + Oxygen <=> gamma-Glutamyl-gamma-aminobutyraldehyde + Ammonia + Hydrogen peroxide (R07415, EC 1.4.3.-). Catalysed by gamma-glutamylputrescine oxidase: ECBD_2316.
3. gamma-Glutamyl-gamma-aminobutyraldehyde => 4-(L-gamma-Glutamylamino)butanoate. gamma-Glutamyl-gamma-aminobutyraldehyde + NAD+ + H2O <=> 4-(L-gamma-Glutamylamino)butanoate + NADH + H+ (R07417, EC 1.2.1.99). Catalysed by 4-(gamma-glutamylamino)butanal dehydrogenase: ECBD_2317. Alternatively: gamma-Glutamyl-gamma-aminobutyraldehyde + NADP+ + H2O <=> 4-(L-gamma-Glutamylamino)butanoate + NADPH + H+ (R07418, EC 1.2.1.99). Catalysed by 4-(gamma-glutamylamino)butanal dehydrogenase: ECBD_2317.
4. 4-(L-gamma-Glutamylamino)butanoate => 4-Aminobutanoate. 4-(L-gamma-Glutamylamino)butanoate + H2O <=> 4-Aminobutanoate + L-Glutamate (R07419, EC 3.5.1.94). Catalysed by gamma-glutamyl-gamma-aminobutyrate hydrolase: ECBD_2319.

[Reaction sequence 2]
1. L-Arginine => N2-Succinyl-L-arginine. Succinyl-CoA + L-Arginine <=> CoA + N2-Succinyl-L-arginine (R00832, EC 2.3.1.109). Catalysed by arginine N-succinyltransferase: ECBD_1898.
2. N2-Succinyl-L-arginine => N2-Succinyl-L-ornithine. N2-Succinyl-L-arginine + 2 H2O <=> N2-Succinyl-L-ornithine + CO2 + 2 Ammonia (R04189, EC 3.5.3.23). Catalysed by succinylarginine dihydrolase: ECBD_1900.
3. N2-Succinyl-L-ornithine => N-Succinyl-L-glutamate 5-semialdehyde. N2-Succinyl-L-ornithine + 2-Oxoglutarate <=> N-Succinyl-L-glutamate 5-semialdehyde + L-Glutamate (R04217, EC 2.6.1.81). Catalysed by succinylornithine aminotransferase: ECBD_1897.
4. N-Succinyl-L-glutamate 5-semialdehyde => N-Succinyl-L-glutamate. N-Succinyl-L-glutamate 5-semialdehyde + NAD+ + H2O <=> N-Succinyl-L-glutamate + NADH + H+ (R05049, EC 1.2.1.71). Catalysed by succinylglutamic semialdehyde dehydrogenase: ECBD_1899.
5. N-Succinyl-L-glutamate => L-Glutamate. N-Succinyl-L-glutamate + H2O <=> L-Glutamate + Succinate (R00411, EC 3.5.1.96). Catalysed by succinylglutamate desuccinylase: ECBD_1901.

[Reaction sequence 3]
1. L-Arginine => Agmatine. L-Arginine <=> Agmatine + CO2 (R00566, EC 4.1.1.19). Catalysed by arginine decarboxylase: ECBD_3914; arginine decarboxylase: ECBD_0800.
2. Agmatine => Putrescine. Agmatine + H2O <=> Putrescine + Urea (R01157, EC 3.5.3.11). Catalysed by agmatinase: ECBD_0801.
3. New starting compound: S-Adenosyl-L-methionine => S-Adenosylmethioninamine. S-Adenosyl-L-methionine + H+ <=> S-Adenosylmethioninamine + CO2 (R00178, EC 4.1.1.50). Catalysed by S-adenosylmethionine decarboxylase: ECBD_3499.
4. S-Adenosylmethioninamine + Putrescine => Spermidine. S-Adenosylmethioninamine + Putrescine <=> 5'-Methylthioadenosine + Spermidine (R01920, EC 2.5.1.16). Catalysed by spermidine synthase: ECBD_3498.

[Reaction sequence 4]
1. L-Glutamate => L-Glutamyl 5-phosphate. ATP + L-Glutamate <=> ADP + L-Glutamyl 5-phosphate (R00239, EC 2.7.2.11). Catalysed by glutamate 5-kinase: ECBD_3377.
2. L-Glutamyl 5-phosphate => L-Glutamate 5-semialdehyde. L-Glutamate 5-semialdehyde + Orthophosphate + NADP+ <=> L-Glutamyl 5-phosphate + NADPH + H+ (R03313, EC 1.2.1.41). Catalysed by glutamate-5-semialdehyde dehydrogenase: ECBD_3376.
3. L-Glutamate 5-semialdehyde <=> (S)-1-Pyrroline-5-carboxylate. L-Glutamate 5-semialdehyde <=> (S)-1-Pyrroline-5-carboxylate + H2O (R03314). Non-enzymatic.
4. (S)-1-Pyrroline-5-carboxylate <=> L-Proline. L-Proline + NADP+ <=> (S)-1-Pyrroline-5-carboxylate + NADPH + H+ (R01251, EC 1.5.1.2). Catalysed by pyrroline-5-carboxylate reductase: ECBD_3278.

[Reaction sequence 5]
1. L-Proline => (S)-1-Pyrroline-5-carboxylate. L-Proline + Quinone <=> (S)-1-Pyrroline-5-carboxylate + Hydroquinone (R01253, EC 1.5.5.2). Catalysed by RHH-type transcriptional regulator, proline utilization regulon repressor / proline dehydrogenase / delta 1-pyrroline-5-carboxylate dehydrogenase: ECBD_2580.
2. (S)-1-Pyrroline-5-carboxylate <=> L-Glutamate 5-semialdehyde. L-Glutamate 5-semialdehyde <=> (S)-1-Pyrroline-5-carboxylate + H2O (R03314). Non-enzymatic.
3. L-Glutamate 5-semialdehyde => L-Glutamate. L-Glutamate 5-semialdehyde + NADP+ + H2O <=> L-Glutamate + NADPH + H+ (R13148, EC 1.2.1.88). Catalysed by RHH-type transcriptional regulator, proline utilization regulon repressor / proline dehydrogenase / delta 1-pyrroline-5-carboxylate dehydrogenase: ECBD_2580.

[Further reactions]
(S)-1-Pyrroline-5-carboxylate <=> L-Proline. L-Proline + NAD+ <=> (S)-1-Pyrroline-5-carboxylate + NADH + H+ (R01248, EC 1.5.1.2). Catalysed by pyrroline-5-carboxylate reductase: ECBD_3278.
L-Ornithine => Putrescine. L-Ornithine <=> Putrescine + CO2 (R00670, EC 4.1.1.17). Catalysed by ornithine decarboxylase: ECBD_0772, ECBD_2968.
4-Aminobutyraldehyde => 4-Aminobutanoate. 4-Aminobutyraldehyde + NAD+ + H2O <=> 4-Aminobutanoate + NADH + H+ (R02549, EC 1.2.1.19). Catalysed by aminobutyraldehyde dehydrogenase: ECBD_2195.
Putrescine => N-Acetylputrescine. Acetyl-CoA + Putrescine <=> CoA + N-Acetylputrescine (R01154, EC 2.3.1.57). Catalysed by diamine N-acetyltransferase: ECBD_2062.
Putrescine => 4-Aminobutyraldehyde. Putrescine + 2-Oxoglutarate <=> 4-Aminobutyraldehyde + L-Glutamate (R01155, EC 2.6.1.82). Catalysed by putrescine aminotransferase: ECBD_0669.
Creatinine => N-Methylhydantoin. Creatinine + H2O <=> N-Methylhydantoin + Ammonia (R02922, EC 3.5.4.21). Catalysed by cytosine/creatinine deaminase: ECBD_3320.
L-Glutamate 5-semialdehyde => L-Glutamate. L-Glutamate 5-semialdehyde + NAD+ + H2O <=> L-Glutamate + NADH + H+ (R00245, EC 1.2.1.88). Catalysed by RHH-type transcriptional regulator, proline utilization regulon repressor / proline dehydrogenase / delta 1-pyrroline-5-carboxylate dehydrogenase: ECBD_2580.
(S)-1-Pyrroline-5-carboxylate => L-Glutamate. (S)-1-Pyrroline-5-carboxylate + NAD+ + 2 H2O <=> L-Glutamate + NADH + H+ (R00707, EC 1.2.1.88). Catalysed by RHH-type transcriptional regulator, proline utilization regulon repressor / proline dehydrogenase / delta 1-pyrroline-5-carboxylate dehydrogenase: ECBD_2580.
L-1-Pyrroline-3-hydroxy-5-carboxylate => Hydroxyproline. Hydroxyproline + NAD+ <=> L-1-Pyrroline-3-hydroxy-5-carboxylate + NADH + H+ (R03291, EC 1.5.1.2). Catalysed by pyrroline-5-carboxylate reductase: ECBD_3278.
L-1-Pyrroline-3-hydroxy-5-carboxylate => Hydroxyproline. Hydroxyproline + NADP+ <=> L-1-Pyrroline-3-hydroxy-5-carboxylate + NADPH + H+ (R03293, EC 1.5.1.2). Catalysed by pyrroline-5-carboxylate reductase: ECBD_3278.
L-4-Hydroxyglutamate semialdehyde => L-erythro-4-Hydroxyglutamate. L-erythro-4-Hydroxyglutamate + NADH + H+ <=> L-4-Hydroxyglutamate semialdehyde + NAD+ + H2O (R05051, EC 1.2.1.88). Catalysed by RHH-type transcriptional regulator, proline utilization regulon repressor / proline dehydrogenase / delta 1-pyrroline-5-carboxylate dehydrogenase: ECBD_2580.
L-erythro-4-Hydroxyglutamate => (4R)-4-Hydroxy-2-oxoglutarate. L-erythro-4-Hydroxyglutamate + 2-Oxoglutarate <=> (4R)-4-Hydroxy-2-oxoglutarate + L-Glutamate (R05052, EC 2.6.1.1). Catalysed by aspartate aminotransferase: ECBD_2667.
L-1-Pyrroline-3-hydroxy-5-carboxylate => L-erythro-4-Hydroxyglutamate. L-1-Pyrroline-3-hydroxy-5-carboxylate + NAD+ + 2 H2O <=> L-erythro-4-Hydroxyglutamate + NADH + H+ (R04444, EC 1.2.1.88). Catalysed by RHH-type transcriptional regulator, proline utilization regulon repressor / proline dehydrogenase / delta 1-pyrroline-5-carboxylate dehydrogenase: ECBD_2580.
L-1-Pyrroline-3-hydroxy-5-carboxylate => L-erythro-4-Hydroxyglutamate. L-1-Pyrroline-3-hydroxy-5-carboxylate + NADP+ + 2 H2O <=> L-erythro-4-Hydroxyglutamate + NADPH + H+ (R04445, EC 1.2.1.88). Catalysed by RHH-type transcriptional regulator, proline utilization regulon repressor / proline dehydrogenase / delta 1-pyrroline-5-carboxylate dehydrogenase: ECBD_2580.

Name of this pathway: Arginine and proline metabolism - Escherichia coli BL21-Gold(DE3)pLysS AG
KEGG pathway ebd00330
Class: Metabolism > Amino acid metabolism

[Modules complete in this genome]
Polyamine biosynthesis, arginine => agmatine => putrescine => spermidine (M00133)
GABA biosynthesis, prokaryotes, putrescine => GABA (M00136)
Proline biosynthesis, glutamate => proline (M00015)
Arginine succinyltransferase pathway, arginine => glutamate (M00879)
Proline degradation, proline => glutamate (M00970)
